BAI-PWY in an organism or community that the file does not name
Subsystem of B_producta (DriesClose/Validation-PaRMMoSaHN), a genome-scale metabolic model of an organism or community that the file does not name. It holds 12 reactions and 12 genes.

reaction | equation | compartment | EC | gene rule | PMID
rxn02890_c0: 3alpha-Hydroxy-5beta-cholanate:NAD+ oxidoreductase | NAD + Lithocholate <=> H+ + NADH + 3-Oxo-5beta-cholanate | cytosol | 1.1.1.52 | OCPOBL_03325 or OCPOBL_15240 or OCPOBL_19790 | -
rxn21854_c0: 3,7,12-trioxo-5beta-cholanate dehydrogenase | NAD + Cholate <=> H+ + NADH + (5beta,7alpha,12alpha)-7,12-dihydroxy-3-oxocholan-24-oate | cytosol | 1.1.1.52 | OCPOBL_03325 or OCPOBL_19790 | -
rxn36658_c0: BAIAEUBSP-RXN | NAD + Choloyl-CoA <=> 2 H+ + NADH + 3-dehydrocholoyl-CoA | cytosol | 1.1.1.395 | OCPOBL_03325 | -
rxn19220_c0: BAI3OXO-OXRED-RXN | NAD + 3-dehydrocholoyl-CoA => H+ + NADH + 3-dehydro-delta4-choloyl-CoA | cytosol | 1.3.1.115 | OCPOBL_01400 or OCPOBL_02050 or OCPOBL_09800 or OCPOBL_15855 or OCPOBL_18790 or OCPOBL_25325 | -
rxn41554_c0: 3-dehydro-bile acid Δ4,6-reductase | H+ + NADH + 12alpha-Hydroxy-3-oxochola-4,6-dienoate => NAD + 12-alpha-hydroxy-3 oxochol-4-enoate | cytosol | 1.3.1.116 | OCPOBL_01400 or OCPOBL_02050 or OCPOBL_03575 or OCPOBL_09800 or OCPOBL_15855 or OCPOBL_18790 or OCPOBL_25325 | -
rxn43871_c0 | H+ + NADH + 12-alpha-hydroxy-3 oxochol-4-enoate => NAD + (5beta,12alpha)-12-hydroxy-3-oxocholan-24-oate | cytosol | 1.3.1.114 | OCPOBL_06180 or OCPOBL_08115 | -
rxn45097_c0: 3alpha-hydroxycholanate dehydrogenase (NAD+) utilizing DCA | NAD + Deoxycholate <=> H+ + NADH + (5beta,12alpha)-12-hydroxy-3-oxocholan-24-oate | cytosol | - | OCPOBL_03325 or OCPOBL_15240 or OCPOBL_19790 | -
rxn46416_c0: 3-hydroxy bile acid-CoA-ester 3-dehydrogenase | NAD + Chenodeoxycholoyl-CoA <=> 2 H+ + NADH + 3-dehydrochenodeoxycholoyl-CoA | cytosol | 1.1.1.395 | OCPOBL_03325 | -
rxn41945_c0: 3-oxocholoyl-CoA 4-desaturase | NAD + 3-dehydrochenodeoxycholoyl-CoA <=> H+ + NADH + 7alpha-hydroxy-3-oxochol-4-en-24-oyl-CoA | cytosol | 1.3.1.115 | OCPOBL_01400 or OCPOBL_02050 or OCPOBL_09800 or OCPOBL_15855 or OCPOBL_18790 or OCPOBL_25325 | -
rxn90075_c0: 3-alpha hydroxysteroid dehydrogenase, NAD+ dependent | NAD [cytosol] + Cholate [extracellular space] <=> H+ [cytosol] + NADH [cytosol] + (5beta,7alpha,12alpha)-7,12-dihydroxy-3-oxocholan-24-oate [extracellular space] | several | 1.1.1.52 | OCPOBL_03325 or OCPOBL_19790 | -
rxn90081_c0: 3-dehydro-bile acid Δ4,6-reductase | H+ + NADH + 3-oxochol-4,6-dienoate-c0 => NAD + 3-oxochol-4-en-24-oate-c0 | cytosol | 1.3.1.116 | OCPOBL_01400 or OCPOBL_02050 or OCPOBL_03575 or OCPOBL_09800 or OCPOBL_15855 or OCPOBL_18790 or OCPOBL_25325 | -
rxn90082_c0: 3-dehydro-bile acid Δ4,6-reductase | H+ + NADH + 3-oxochol-4-en-24-oate-c0 => NAD + 3-Oxo-5beta-cholanate | cytosol | 1.3.1.114 | OCPOBL_06180 or OCPOBL_08115 | -